Mus musculus (SchroederLabWSU/ecMMU1868-TPS): Heme synthesis
Organism: Mus musculus
21 reactions and 10 genes.

1. Nadh biliverdin reductase, EC 1.3.1.24
   Biliverdin + H+ + NADH → Bilirubin + NAD+  (cytoplasm)
   Genes: Blvrb
   Rhea 15797, 15798; KEGG R02391; MetaNetX MNXR96260

2. Nadh biliverdin reductase, EC 1.3.1.24
   Biliverdin + H+ + NADH → Bilirubin + NAD+  (cytoplasm)
   Genes: Blvra
   Rhea 15797, 15798; KEGG R02391; MetaNetX MNXR96260

3. Fe3+ Reduction (Ascorbate)
   L-Ascorbate + 2 Iron (Fe3+) → Dehydroascorbide + 2 Iron (Fe2+) + H+  (extracellular)
   Genes: Cybrd1

4. 5 Aminolevulinate mitochondrial transport
   5-Amino-4-Oxopentanoate [cytoplasm] → 5-Amino-4-Oxopentanoate [mitochondrion]
   MetaNetX MNXR95062

5. 5 Aminolevulinate mitochondrial transport (reversible)
   5-Amino-4-Oxopentanoate [mitochondrion] → 5-Amino-4-Oxopentanoate [cytoplasm]
   MetaNetX MNXR95062

6. Porphobilinogen synthase, EC 4.2.1.24
   2 5-Amino-4-Oxopentanoate → 2 H2O + H+ + Porphobilinogen  (cytoplasm)
   Genes: Alad
   Rhea 24064, 24065; KEGG R00036; MetaNetX MNXR103095

7. Hydroxymethylbilane synthase, EC 2.5.1.61, 4.3.1.8
   H2O + 4 Porphobilinogen → Hydroxymethylbilane + 4 Ammonium  (cytoplasm)
   Genes: Hmbs
   Rhea 13185, 13186; KEGG R00084; MetaNetX MNXR100658

8. HMR 4771 (reversible)
   Hydroxymethylbilane → Uroporphyrinogeni + H2O  (cytoplasm)

9. HMR 4771
   Uroporphyrinogeni + H2O → Hydroxymethylbilane  (cytoplasm)

10. Uroporphyrinogen-III synthase, EC 4.2.1.75
   Hydroxymethylbilane → H2O + Uroporphyrinogen Iii  (cytoplasm)
   Genes: Uros
   Rhea 18965, 18966; KEGG R03165; MetaNetX MNXR105139

11. RE3637C
   Uroporphyrinogen Iii → Uroporphyrin I  (cytoplasm)

12. Uroporphyrinogen decarboxylase (uroporphyrinogen III), EC 4.1.1.37
   4 H+ + Uroporphyrinogen Iii → 4 CO2 + Coproporphyrinogen Iii  (cytoplasm)
   Genes: Urod
   Rhea 19865, 19866; KEGG R03197; MetaNetX MNXR105140

13. Coproporphyrinogen oxidase (O2 required), EC 1.3.3.3
   Coproporphyrinogen Iii + 2 H+ + Oxygen → 2 CO2 + 2 H2O + Protoporphyrinogen Ix  (cytoplasm)
   Genes: Cpox
   Rhea 18257, 18258; KEGG R03220; MetaNetX MNXR96880

14. Protoporphyrinogen IX mitochondrial transport
   Protoporphyrinogen Ix [cytoplasm] → Protoporphyrinogen Ix [mitochondrion]
   MetaNetX MNXR103127

15. Protoporphyrinogen IX mitochondrial transport (reversible)
   Protoporphyrinogen Ix [mitochondrion] → Protoporphyrinogen Ix [cytoplasm]
   MetaNetX MNXR103127

16. Protoporphyrinogen oxidase (aerobic), EC 1.3.3.4
   1.5 Oxygen + Protoporphyrinogen Ix → 3 H2O + Protoporphyrin  (cytoplasm)
   MetaNetX MNXR103128

17. Ferrochelatase, EC 4.99.1.1
   Iron (Fe2+) + Protoporphyrin → 2 H+ + Protoheme  (cytoplasm)
   Rhea 22584, 22585; KEGG R00310; MetaNetX MNXR99471

18. Protoporphyrinogen oxidase (aerobic)
   3 Oxygen + Protoporphyrinogen Ix → 3 Hydrogen Peroxide + Protoporphyrin  (cytoplasm)
   Genes: Ppox

19. Protoporphyrinogen oxidase  mitochondrial, EC 1.3.3.4
   3 Oxygen + 2 Protoporphyrinogen Ix → 6 H2O + 2 Protoporphyrin  (mitochondrion)
   Genes: Ppox
   MetaNetX MNXR103128

20. Ferrochelatase  mitochondrial, EC 4.99.1.1
   Iron (Fe2+) + Protoporphyrin → 2 H+ + Protoheme  (mitochondrion)
   Genes: Fech
   Rhea 22584, 22585; KEGG R00310; MetaNetX MNXR99471

21. Uroporphyrinogen Decarboxylase
   Uroporphyrinogeni + 4 H+ → 4 CO2 + Coproporphyrinogen I  (cytoplasm)
   Genes: Urod

Genes: Blvrb, Blvra, Cpox, Fech, Cybrd1, Hmbs, Urod, Alad, Ppox, Uros